metaCyc (sthiele/pyasp): m-xylene degradation (anaerobic)
Organism: an organism or community that the file does not name
4 reactions.
The model file names no subsystems; reactions are grouped by the subsystem or pathway that their identifiers have in BiGG, VMH, KEGG or MetaCyc, so a group may be only a fragment of its pathway.

1. RXN-942
   m-xylene: C8H10 + fumarate: C4H2O4 <=> (3-methylbenzyl)succinate: C12H12O4  (CCO-CYTOSOL)

2. RXN-943
   (3-methylbenzyl)succinate: C12H12O4 + succinyl-CoA: C25H35N7O19P3S <=> (3-methylbenzyl)succinyl-CoA: C33H43N7O19P3S + succinate: C4H4O4  (CCO-CYTOSOL)

3. RXN-944
   (3-methylbenzyl)succinyl-CoA: C33H43N7O19P3S + an oxidized electron acceptor: <=> (3-methylphenyl)itaconyl-CoA: C33H41N7O19P3S + a reduced electron acceptor: H2an oxidized electron acceptor  (CCO-CYTOSOL)

4. RXN-945
   H2O: H2O + (3-methylphenyl)itaconyl-CoA: C33H41N7O19P3S + an oxidized electron acceptor: + coenzyme A: C21H32N7O16P3S <=> 3-methylbenzoyl-CoA: C29H38N7O17P3S + a reduced electron acceptor: H2an oxidized electron acceptor + succinyl-CoA: C25H35N7O19P3S  (CCO-CYTOSOL)